Lysine metabolism in an organism or community that the file does not name
Subsystem of SRR9274793.asm1 (Gibbons-Lab/2021_microbiome_course_data), a genome-scale metabolic model of an organism or community that the file does not name. It holds 3 reactions and 4 genes.
The model file names no subsystems; reactions are grouped by the subsystem or pathway that their identifiers have in BiGG, VMH, KEGG or MetaCyc, so a group may be only a fragment of its pathway.

1. L-aminoadipate-semialdehyde dehydrogenase (NADH), EC 1.2.1.31
   L 2 Aminoadipate 6 semialdehyde + H2O + Nicotinamide adenine dinucleotide -> L 2 Aminoadipate + 2 H+ + Nicotinamide adenine dinucleotide - reduced  (cytosol)
   Rhea 12308, 12309; KEGG R03102; MetaNetX MNXR95158

2. 2 aminoadipate transaminase, EC 2.6.1.39
   2 Oxoadipate + L-Glutamate <-> L 2 Aminoadipate + 2-Oxoglutarate  (cytosol)
   Genes: k141_189_7 or k141_214_67 or k141_36_5
   Rhea 12601, 12602; KEGG R01939; MetaNetX MNXR95160

3. Glutaryl-CoA synthetase, EC 6.2.1.6
   ATP + Coenzyme A + Glutarate -> ADP + Glutaryl-CoA mitochondria + Phosphate  (cytosol)
   Genes: k141_185_6
   Rhea 14169, 14170; KEGG R02402; MetaNetX MNXR100212

Genes: k141_189_7, k141_214_67, k141_36_5, k141_185_6